chorismate biosynthesis from 3-dehydroquinate in an organism or community that the file does not name
Subsystem of BA (cumbof/muODE), a genome-scale metabolic model of an organism or community that the file does not name. It holds 3 reactions and 3 genes.

reaction | equation | compartment | EC | gene rule | PMID
ATP:shikimate 3-phosphotransferase | ATP + Shikimate => H+ + ADP + 3-phosphoshikimate | cytosol | 2.7.1.71 | AP009256_1_728 | -
Phosphoenolpyruvate:3-phosphoshikimate 5-O-(1-carboxyvinyl)-transferase | Phosphoenolpyruvate + 3-phosphoshikimate <=> Phosphate + 5-O--1-Carboxyvinyl-3-phosphoshikimate | cytosol | 2.5.1.19 | AP009256_1_707 | -
5-O-(1-Carboxyvinyl)-3-phosphoshikimate phosphate-lyase (chorismate-forming) | 5-O--1-Carboxyvinyl-3-phosphoshikimate => Phosphate + Chorismate | cytosol | 4.2.3.5 | AP009256_1_727 | -